N-glycan metabolism in an organism or community that the file does not name
Subsystem of blankName (saezlab/metabo-usecases), a genome-scale metabolic model of an organism or community that the file does not name. It holds 95 reactions and 68 genes.

1. MAR01532, EC 2.5.1.10
   dimethylallyl-PP + farnesyl-PP -> PPi + trans,trans,cis-geranyl-geranyl-pp  (cytosol)
   Genes: Fdps or Ggps1
   Evidence: PMID 9741684, 9054372

2. (2E,6E)-farnesyl-diphosphate:isopentenyl-diphosphate cistransferase (adding 10-55 isopentenyl units), EC 2.5.1.87
   16 isopentenyl-pPP + trans,trans,cis-geranyl-geranyl-pp -> dehydrodolichol-diphosphate + 16 PPi  (cytosol)
   Genes: Dhdds

3. MAR07258
   dehydrodolichol-diphosphate + H2O -> dehydrodolichol-phosphate + H+ + Pi  (cytosol)

4. MAR07259
   dehydrodolichol-phosphate + H2O -> dehydrodolichol + Pi  (cytosol)

5. MAR07260
   dehydrodolichol + H+ + NADPH -> dolichol + NADP+  (cytosol)

6. CTP:dolichol O-phosphotransferase, EC 2.7.1.108
   CTP + dolichol -> CDP + dolichyl-phosphate + H+  (cytosol)
   Genes: Dolk

7. UDP-N-acetyl-D-glucosamine:dolichyl-phosphate N-acetyl-D-glucosamine phosphotransferase, EC 2.7.8.15
   dolichyl-phosphate + UDP-N-acetylglucosamine -> N-acetyl-D-glucosaminyldiphosphodolichol + UMP  (cytosol)
   Genes: Dpagt1

8. MAR07265, EC 2.4.1.141
   N-acetyl-D-glucosaminyldiphosphodolichol + UDP-N-acetylglucosamine -> H+ + N,N-chitobiosyldiphosphodolichol + UDP  (cytosol)
   Genes: Alg13 or Alg14

9. MAR07266, EC 2.4.1.142
   GDP-mannose + N,N-chitobiosyldiphosphodolichol -> beta-D-mannosyldiacetylchitobiosyldiphosphodolichol + GDP + H+  (cytosol)
   Genes: Alg1

10. GDPmannose:glycolipid 1,3-alpha-D-mannosyltransferase, EC 2.4.1.132
   beta-D-mannosyldiacetylchitobiosyldiphosphodolichol + GDP-mannose -> alpha-D-mannosyl-beta-D-mannosyl-diacetylchitobiosyldiphosphodolichol + GDP + H+  (cytosol)
   Genes: Alg2

11. GDP-D-mannose:D-Man-alpha-(1->3)-D-Man-beta-(1->4)-D-GlcNAc-beta-(1->4)-D-GlcNAc-diphosphodolichol alpha-6-mannosyltransferase, EC 2.4.1.257
   alpha-D-mannosyl-beta-D-mannosyl-diacetylchitobiosyldiphosphodolichol + GDP-mannose -> G00005 + GDP + H+  (cytosol)
   Genes: Alg2

12. GDP-mannose:glycolipid 1,2-alpha-D-mannosyltransferase, EC 2.4.1.131
   G00005 + GDP-mannose -> G10526 + GDP + H+  (cytosol)
   Genes: Alg11

13. GDP-mannose:glycolipid 1,2-alpha-D-mannosyltransferase, EC 2.4.1.131
   G10526 + GDP-mannose -> G00006 + GDP + H+  (cytosol)
   Genes: Alg11

14. GDPmannose:dolichyl-phosphate O-beta-D-mannosyltransferase, EC 2.4.1.83
   dolichyl-phosphate + GDP-mannose -> dolichyl-phosphate-D-mannose + GDP  (cytosol)
   Genes: (Dpm1 and Dpm2 and Dpm3) or Alg12

15. UDPglucose:Dolichyl-Phosphate Beta-D-Glucosyltransferase (Liver), EC 2.4.1.117
   dolichyl-phosphate + UDP-glucose -> UDP + dolichyl-D-glucosyl-phosphate  (cytosol)
   Genes: Alg5
   Evidence: PMID 8280060

16. Dolichyl Beta-D-Glucosyl Phosphate Flippase (Liver)
   dolichyl-D-glucosyl-phosphate [cytosol] -> dolichyl-D-glucosyl-phosphate [endoplasmic reticulum]
   Evidence: PMID 12137737

17. dolichyl beta-D-glucosyl phosphate:D-Man-alpha-(1->2)-D-Man-alpha-(1->2)-D-Man-alpha-(1->3)-[D-Man-alpha-(1->2)-D-Man-alpha-(1->3)-[D-Man-alpha-(1->2)-D-Man-alpha-(1->6)]-D-Man-alpha-(1->6)]-D-Man-beta-(1->4)-D-GlcNAc-beta-(1->4)-D-GlcNAc-diphosphodolichol alpha-1,3-glucosyltransferase, EC 2.4.1.267
   dolichyl-D-glucosyl-phosphate + G00007 -> dolichyl-phosphate + G10598 + H+  (endoplasmic reticulum)
   Genes: Alg6

18. MAR07261, EC 2.4.1.256
   dolichyl-phosphate + H2O -> dolichol + Pi  (endoplasmic reticulum)
   Genes: Alg10b

19. Dolichol Diffusion, Human (Uterus), EC 3.6.1.43
   dolichol [endoplasmic reticulum] <-> dolichol [cytosol]

20. UDPglucose:dolichyl-phosphate beta-D-glucosyltransferase, EC 2.4.1.117
   dolichyl-phosphate + UDP-glucose -> dolichyl-D-glucosyl-phosphate + UDP  (endoplasmic reticulum)
   Genes: Alg5

21. dolichyl beta-D-glucosyl phosphate:D-Glc-alpha-(1->3)-D-Man-alpha-(1->2)-D-Man-alpha-(1->2)-D-Man-alpha-(1->3)-[D-Man-alpha-(1->2)-D-Man-alpha-(1->3)-[D-Man-alpha-(1->2)-D-Man-alpha-(1->6)]-D-Man-alpha-(1->6)]-D-Man-beta-(1->4)-D-GlcNAc-beta-(1->4)-D-GlcNAc-diphosphodolichol alpha-1,3-glucosyltransferase, EC 2.4.1.265
   dolichyl-D-glucosyl-phosphate + G10598 -> dolichyl-phosphate + G10599 + H+  (endoplasmic reticulum)
   Genes: Alg8

22. dolichyl beta-D-glucosyl phosphate:D-Glc-alpha-(1->3)-D-Glc-alpha-(1->3)-D-Man-alpha-(1->2)-D-Man-alpha-(1->2)-D-Man-alpha-(1->3)-[D-Man-alpha-(1->2)-D-Man-alpha-(1->3)-[D-Man-alpha-(1->2)-D-Man-alpha-(1->6)]-D-Man-alpha-(1->6)]-D-Man-beta-(1->4)-D-GlcNAc-beta-(1->4)-D-GlcNAc-diphosphodolichol alpha-1,2-glucosyltransferase, EC 2.4.1.256
   dolichyl-D-glucosyl-phosphate + G10599 -> (Glc)3 (GlcNAc)2 (Man)9 (PP-Dol)1 + dolichyl-phosphate + H+  (endoplasmic reticulum)
   Genes: Alg10b or Alg8

23. MAR07285, EC 2.4.99.18
   (Glc)3 (GlcNAc)2 (Man)9 (PP-Dol)1 + [protein]-L-asparagine -> (alpha-D-Glucosyl)3-(alpha-D-mannosyl)8-beta-D-mannosyl-diacetylchitobiosyl-L-asparagine (protein) + dolichyl-diphosphate + H+  (endoplasmic reticulum)
   Genes: (Dad1 and Ddost and Rpn1 and Rpn2 and Stt3a) or (Dad1 and Ddost and Rpn1 and Rpn2 and Stt3b and Tusc3)

24. MAR07286, EC 3.2.1.106
   (alpha-D-Glucosyl)3-(alpha-D-mannosyl)8-beta-D-mannosyl-diacetylchitobiosyl-L-asparagine (protein) + H2O -> (alpha-D-Glucosyl)2-(alpha-D-mannosyl)8-beta-D-mannosyl-diacetylchitobiosyl-L-asparagine (protein) + glucose  (endoplasmic reticulum)
   Genes: Mogs

25. MAR07287, EC 3.2.1.84
   (alpha-D-Glucosyl)2-(alpha-D-mannosyl)8-beta-D-mannosyl-diacetylchitobiosyl-L-asparagine (protein) + H2O -> (alpha-D-Glucosyl)-(alpha-D-mannosyl)8-beta-D-mannosyl-diacetylchitobiosyl-L-asparagine (protein) + glucose  (endoplasmic reticulum)
   Genes: Ganab

26. MAR07288
   (alpha-D-Glucosyl)-(alpha-D-mannosyl)8-beta-D-mannosyl-diacetylchitobiosyl-L-asparagine (protein) + H2O -> glucosyl-(alpha-D-mannosyl)7-beta-D-mannosyl-diacetylchitobiosyl-L-asparagine, isoform C (protein) + mannose  (endoplasmic reticulum)

27. MAR07291, EC 3.2.1.113
   glucosyl-(alpha-D-mannosyl)7-beta-D-mannosyl-diacetylchitobiosyl-L-asparagine, isoform C (protein) + H2O -> glucosyl-(alpha-D-mannosyl)6-beta-D-mannosyl-diacetylchitobiosyl-L-asparagine (protein) + mannose  (endoplasmic reticulum)
   Genes: Man1a or Man1a2 or Man1b1 or Man1c1

28. MAR07289, EC 3.2.1.113
   (alpha-D-Glucosyl)-(alpha-D-mannosyl)8-beta-D-mannosyl-diacetylchitobiosyl-L-asparagine (protein) + H2O -> glucosyl-(alpha-D-mannosyl)7-beta-D-mannosyl-diacetylchitobiosyl-L-asparagine, isoform B (protein) + mannose  (endoplasmic reticulum)
   Genes: Man1a or Man1a2 or Man1b1 or Man1c1

29. MAR07292
   glucosyl-(alpha-D-mannosyl)7-beta-D-mannosyl-diacetylchitobiosyl-L-asparagine, isoform B (protein) + H2O -> glucosyl-(alpha-D-mannosyl)6-beta-D-mannosyl-diacetylchitobiosyl-L-asparagine (protein) + mannose  (endoplasmic reticulum)

30. MAR07290
   (alpha-D-Glucosyl)-(alpha-D-mannosyl)8-beta-D-mannosyl-diacetylchitobiosyl-L-asparagine (protein) + H2O -> (alpha-D-mannosyl)8-beta-D-mannosyl-diacetylchitobiosyl-L-asparagine (protein) + glucose  (endoplasmic reticulum)

31. MAR07293, EC 3.2.1.113
   (alpha-D-mannosyl)8-beta-D-mannosyl-diacetylchitobiosyl-L-asparagine (protein) + H2O -> (alpha-D-mannosyl)7-beta-D-mannosyl-diacetylchitobiosyl-L-asparagine, isoform B (protein) + mannose  (endoplasmic reticulum)
   Genes: Man1a or Man1a2 or Man1b1 or Man1c1

32. Dolichyl-diphosphate phosphohydrolase
   dolichyl-diphosphate + H2O -> dolichyl-phosphate + H+ + Pi  (endoplasmic reticulum)
   Genes: Dolpp1

33. MAR08692
   dolichyl-D-glucosyl-phosphate + H2O -> dolichyl-phosphate + glucose + H+  (endoplasmic reticulum)

34. Dolichyl-diphosphate phosphohydrolase, EC 3.6.1.43
   dolichyl-diphosphate + H2O -> dolichyl-phosphate + H+ + Pi  (cytosol)
   Genes: Dolpp1

35. MAR07274, EC 2.4.1.258
   dolichyl-phosphate-D-mannose + G00006 -> dolichyl-phosphate + G10595 + H+  (endoplasmic reticulum)
   Genes: Alg3

36. MAR07275, EC 2.4.1.259
   dolichyl-phosphate-D-mannose + G10595 -> dolichyl-phosphate + G10596 + H+  (endoplasmic reticulum)
   Genes: (Dpm1 and Dpm2 and Dpm3) or Alg9

37. MAR07276, EC 2.4.1.260
   dolichyl-phosphate-D-mannose + G10596 -> dolichyl-phosphate + G10597 + H+  (endoplasmic reticulum)
   Genes: Alg12 or Alg3

38. MAR07277, EC 2.4.1.261
   dolichyl-phosphate-D-mannose + G10597 -> dolichyl-phosphate + G00007 + H+  (endoplasmic reticulum)
   Genes: Alg9

39. MAR07301
   (alpha-D-Glucosyl)3-(alpha-D-mannosyl)8-beta-D-mannosyl-diacetylchitobiosyl-L-asparagine (protein) + 4 H2O -> (alpha-D-mannosyl)7-beta-D-mannosyl-diacetylchitobiosyl-L-asparagine, isoform A (protein) + 3 glucose + mannose  (Golgi apparatus)

40. MAR07310, EC 3.2.1.113
   (alpha-D-mannosyl)7-beta-D-mannosyl-diacetylchitobiosyl-L-asparagine, isoform A (protein) + H2O -> (alpha-D-mannosyl)6-beta-D-mannosyl-diacetylchitobiosyl-L-asparagine (protein) (A) + mannose  (Golgi apparatus)
   Genes: Man1a or Man1a2 or Man1b1 or Man1c1

41. MAR07315, EC 3.2.1.113
   (alpha-D-mannosyl)6-beta-D-mannosyl-diacetylchitobiosyl-L-asparagine (protein) (A) + H2O -> (alpha-D-mannosyl)5-beta-D-mannosyl-diacetylchitobiosyl-L-asparagine (protein) (C) + mannose  (Golgi apparatus)
   Genes: Man1a or Man1a2 or Man1b1 or Man1c1

42. MAR07320, EC 3.2.1.113
   (alpha-D-mannosyl)5-beta-D-mannosyl-diacetylchitobiosyl-L-asparagine (protein) (C) + H2O -> (alpha-D-mannosyl)4-beta-D-mannosyl-diacetylchitobiosyl-L-asparagine (protein) + mannose  (Golgi apparatus)
   Genes: Man1a or Man1a2 or Man1b1 or Man1c1

43. MAR07323, EC 2.4.1.101
   (alpha-D-mannosyl)4-beta-D-mannosyl-diacetylchitobiosyl-L-asparagine (protein) + UDP-N-acetylglucosamine -> H+ + nm4masn + UDP  (Golgi apparatus)
   Genes: Mgat1

44. MAR07324, EC 3.2.1.114
   2 H2O + nm4masn -> 2 mannose + nm2masn  (Golgi apparatus)
   Genes: Man2a1 or Man2a2

45. MAR07325, EC 2.4.1.143
   nm2masn + UDP-N-acetylglucosamine -> H+ + n2m2masn + UDP  (Golgi apparatus)
   Genes: Mgat2

46. MAR07326, EC 2.4.1.144
   n2m2masn + UDP-N-acetylglucosamine -> H+ + n2m2nmasn + UDP  (Golgi apparatus)
   Genes: Mgat3

47. MAR07327, EC 2.4.1.145
   n2m2masn + UDP-N-acetylglucosamine -> G00020 + H+ + UDP  (Golgi apparatus)
   Genes: Mgat4a or Mgat4b or Mgat4c

48. MAR07328, EC 2.4.1.155
   G00020 + UDP-N-acetylglucosamine -> G00021 + H+ + UDP  (Golgi apparatus)
   Genes: Mgat5

49. MAR07329, EC 2.4.1.201
   G00021 + UDP-N-acetylglucosamine -> G00022 + H+ + UDP  (Golgi apparatus)
   Genes: Mgat4c
   Evidence: PMID 10570912

50. MAR07332, EC 2.4.1.68
   GDP-L-fucose + n2m2masn -> fn2m2masn + GDP + H+  (Golgi apparatus)
   Genes: Fut8

51. MAR07333, EC 2.4.1.38
   fn2m2masn + 2 UDP-galactose -> 2 H+ + l2fn2m2masn + 2 UDP  (Golgi apparatus)
   Genes: B4galt1 or B4galt2 or B4galt3 or B4galt5

52. MAR07334, EC 2.4.99.1
   2 CMP-N-acetylneuraminate + l2fn2m2masn -> 2 CMP + 2 H+ + PA6  (Golgi apparatus)
   Genes: St6gal1 or St6gal2

53. MAR08693, EC 2.4.1.145
   n2m2masn + UDP-N-acetylglucosamine -> H+ + n3m2masn + UDP  (Golgi apparatus)
   Genes: Mgat4a or Mgat4b or Mgat4c

54. MAR08694, EC 2.4.1.155
   n3m2masn + UDP-N-acetylglucosamine -> H+ + n4m2masn + UDP  (Golgi apparatus)
   Genes: Mgat5

55. MAR08695
   n4m2masn + UDP-N-acetylglucosamine -> H+ + n5m2masn + UDP  (Golgi apparatus)

56. MAR07313, EC 3.2.1.113
   (alpha-D-mannosyl)7-beta-D-mannosyl-diacetylchitobiosyl-L-asparagine, isoform A (protein) + H2O -> (alpha-D-mannosyl)6-beta-D-mannosyl-diacetylchitobiosyl-L-asparagine (protein) (C) + mannose  (Golgi apparatus)
   Genes: Man1a or Man1a2 or Man1b1 or Man1c1

57. MAR07319, EC 3.2.1.113
   (alpha-D-mannosyl)6-beta-D-mannosyl-diacetylchitobiosyl-L-asparagine (protein) (C) + H2O -> (alpha-D-mannosyl)5-beta-D-mannosyl-diacetylchitobiosyl-L-asparagine (protein) (C) + mannose  (Golgi apparatus)
   Genes: Man1a or Man1a2 or Man1b1 or Man1c1

58. MAR07302
   (alpha-D-Glucosyl)2-(alpha-D-mannosyl)8-beta-D-mannosyl-diacetylchitobiosyl-L-asparagine (protein) + 3 H2O -> (alpha-D-mannosyl)7-beta-D-mannosyl-diacetylchitobiosyl-L-asparagine, isoform A (protein) + 2 glucose + mannose  (Golgi apparatus)

59. MAR07303
   (alpha-D-Glucosyl)-(alpha-D-mannosyl)8-beta-D-mannosyl-diacetylchitobiosyl-L-asparagine (protein) + 2 H2O -> (alpha-D-mannosyl)7-beta-D-mannosyl-diacetylchitobiosyl-L-asparagine, isoform A (protein) + glucose + mannose  (Golgi apparatus)

60. MAR07304
   glucosyl-(alpha-D-mannosyl)7-beta-D-mannosyl-diacetylchitobiosyl-L-asparagine, isoform C (protein) + 2 H2O -> (alpha-D-mannosyl)6-beta-D-mannosyl-diacetylchitobiosyl-L-asparagine (protein) (C) + glucose + mannose  (Golgi apparatus)

61. MAR07305
   glucosyl-(alpha-D-mannosyl)7-beta-D-mannosyl-diacetylchitobiosyl-L-asparagine, isoform B (protein) + 2 H2O -> (alpha-D-mannosyl)6-beta-D-mannosyl-diacetylchitobiosyl-L-asparagine (protein) (B2) + glucose + mannose  (Golgi apparatus)

62. MAR07317, EC 3.2.1.113
   (alpha-D-mannosyl)6-beta-D-mannosyl-diacetylchitobiosyl-L-asparagine (protein) (B2) + H2O -> (alpha-D-mannosyl)5-beta-D-mannosyl-diacetylchitobiosyl-L-asparagine (protein) (B1) + mannose  (Golgi apparatus)
   Genes: Man1a or Man1a2 or Man1b1 or Man1c1

63. MAR07321, EC 3.2.1.113
   (alpha-D-mannosyl)5-beta-D-mannosyl-diacetylchitobiosyl-L-asparagine (protein) (B1) + H2O -> (alpha-D-mannosyl)4-beta-D-mannosyl-diacetylchitobiosyl-L-asparagine (protein) + mannose  (Golgi apparatus)
   Genes: Man1a or Man1a2 or Man1b1 or Man1c1

64. MAR07318, EC 3.2.1.113
   (alpha-D-mannosyl)6-beta-D-mannosyl-diacetylchitobiosyl-L-asparagine (protein) (B2) + H2O -> (alpha-D-mannosyl)5-beta-D-mannosyl-diacetylchitobiosyl-L-asparagine (protein) (B2) + mannose  (Golgi apparatus)
   Genes: Man1a or Man1a2 or Man1b1 or Man1c1

65. MAR07322, EC 3.2.1.113
   (alpha-D-mannosyl)5-beta-D-mannosyl-diacetylchitobiosyl-L-asparagine (protein) (B2) + H2O -> (alpha-D-mannosyl)4-beta-D-mannosyl-diacetylchitobiosyl-L-asparagine (protein) + mannose  (Golgi apparatus)
   Genes: Man1a or Man1a2 or Man1b1 or Man1c1

66. MAR07306
   glucosyl-(alpha-D-mannosyl)6-beta-D-mannosyl-diacetylchitobiosyl-L-asparagine (protein) + 2 H2O -> (alpha-D-mannosyl)5-beta-D-mannosyl-diacetylchitobiosyl-L-asparagine (protein) (B1) + glucose + mannose  (Golgi apparatus)

67. MAR07308, EC 3.2.1.113
   (alpha-D-mannosyl)8-beta-D-mannosyl-diacetylchitobiosyl-L-asparagine (protein) + H2O -> (alpha-D-mannosyl)7-beta-D-mannosyl-diacetylchitobiosyl-L-asparagine, isoform A (protein) + mannose  (Golgi apparatus)
   Genes: Man1a or Man1a2 or Man1b1 or Man1c1

68. MAR07309, EC 3.2.1.113
   (alpha-D-mannosyl)8-beta-D-mannosyl-diacetylchitobiosyl-L-asparagine (protein) + H2O -> (alpha-D-mannosyl)7-beta-D-mannosyl-diacetylchitobiosyl-L-asparagine, isoform C (protein) + mannose  (Golgi apparatus)
   Genes: Man1a or Man1a2 or Man1b1 or Man1c1

69. MAR07314, EC 3.2.1.113
   (alpha-D-mannosyl)7-beta-D-mannosyl-diacetylchitobiosyl-L-asparagine, isoform C (protein) + H2O -> (alpha-D-mannosyl)6-beta-D-mannosyl-diacetylchitobiosyl-L-asparagine (protein) (C) + mannose  (Golgi apparatus)
   Genes: Man1a or Man1a2 or Man1b1 or Man1c1

70. MAR07311, EC 3.2.1.113
   (alpha-D-mannosyl)7-beta-D-mannosyl-diacetylchitobiosyl-L-asparagine, isoform B (protein) + H2O -> (alpha-D-mannosyl)6-beta-D-mannosyl-diacetylchitobiosyl-L-asparagine (protein) (B1) + mannose  (Golgi apparatus)
   Genes: Man1a or Man1a2 or Man1b1 or Man1c1

71. MAR07316, EC 3.2.1.113
   (alpha-D-mannosyl)6-beta-D-mannosyl-diacetylchitobiosyl-L-asparagine (protein) (B1) + H2O -> (alpha-D-mannosyl)5-beta-D-mannosyl-diacetylchitobiosyl-L-asparagine (protein) (B1) + mannose  (Golgi apparatus)
   Genes: Man1a or Man1a2 or Man1b1 or Man1c1

72. MAR07312, EC 3.2.1.113
   (alpha-D-mannosyl)7-beta-D-mannosyl-diacetylchitobiosyl-L-asparagine, isoform B (protein) + H2O -> (alpha-D-mannosyl)6-beta-D-mannosyl-diacetylchitobiosyl-L-asparagine (protein) (B2) + mannose  (Golgi apparatus)
   Genes: Man1a or Man1a2 or Man1b1 or Man1c1

73. MAR07580, EC 3.2.1.51
   H2O + PA6 -> 6-deoxy-L-galactose + de-Fuc form of PA6  (extracellular)
   Genes: Fuca1 or Fuca2

74. MAR07582, EC 3.2.1.51
   H2O + PA6 -> 6-deoxy-L-galactose + de-Fuc form of PA6  (lysosome)
   Genes: Fuca1 or Fuca2

75. MAR07574, EC 3.5.1.26
   de-Fuc form of PA6 + H2O -> [protein]-L-asparagine + de-Fuc form of PA6 (wo peptide linkage)  (lysosome)
   Genes: Aga

76. MAR07575, EC 3.2.1.96
   de-Fuc form of PA6 (wo peptide linkage) + H2O -> de-Fuc, GlcNAc removed PA6 (wo peptide linkage) + N-acetylglucosamine  (lysosome)
   Genes: Engase

77. MAR07576, EC 3.4.16.5, 3.2.1.18, 3.2.1.23
   de-Fuc, GlcNAc removed PA6 (wo peptide linkage) + 2 H2O -> l2n2m2mn + 2 N-acetylneuraminate  (lysosome)
   Genes: Ctsa or Glb1 or Neu1 or Neu2 or Neu3 or Neu4

78. MAR07577, EC 3.1.6.4, 3.2.1.18, 3.2.1.23, 3.4.16.5
   2 H2O + l2n2m2mn -> 2 galactose + n2m2mn  (lysosome)
   Genes: Ctsa and Galns and Glb1 and Neu1

79. MAR07578, EC 3.2.1.52
   2 H2O + n2m2mn -> (alpha-D-mannosyl)2-beta-D-mannosyl-N-acetylglucosamine + 2 N-acetylglucosamine  (lysosome)
   Genes: Hexa or Hexb or Hexd

80. MAR07428, EC 3.2.1.24
   (alpha-D-mannosyl)2-beta-D-mannosyl-N-acetylglucosamine + 2 H2O -> beta-1,4-mannose-N-acetylglucosamine + 2 mannose  (lysosome)
   Genes: Man2b1 or Man2b2 or Man2c1

81. MAR07429, EC 3.2.1.25
   beta-1,4-mannose-N-acetylglucosamine + H2O -> mannose + N-acetylglucosamine  (lysosome)
   Genes: Manba

82. MAR07585, EC 3.5.1.26
   H2O + n2m2nmasn -> [protein]-L-asparagine + n2m2nm  (lysosome)
   Genes: Aga

83. MAR07586
   H2O + n2m2nm -> n2m2nmn + N-acetylglucosamine  (lysosome)
   Genes: Engase

84. MAR07587, EC 3.2.1.52
   3 H2O + n2m2nmn -> (alpha-D-mannosyl)2-beta-D-mannosyl-N-acetylglucosamine + 3 N-acetylglucosamine  (lysosome)
   Genes: Hexa or Hexb or Hexd

85. Alpha-Mannosidase, EC 3.2.1.24
   2 H2O + (alpha-D-mannosyl)2-beta-D-mannosyl-N-acetylglucosamine -> 2 mannose + beta-1,4-mannose-N-acetylglucosamine  (cytosol)
   Genes: Man2c1

86. Endo-Beta-N-Acetylglucosaminidase, EC 3.2.1.96
   H2O + de-Fuc form of PA6 (wo peptide linkage) -> N-acetylglucosamine + de-Fuc, GlcNAc removed PA6 (wo peptide linkage)  (cytosol)
   Genes: Engase
   Evidence: PMID 12114544

87. Sialidase, EC 3.2.1.18
   2 H2O + de-Fuc, GlcNAc removed PA6 (wo peptide linkage) -> 2 N-acetylneuraminate + l2n2m2mn  (cytosol)
   Genes: Neu2 or Neu4
   Evidence: PMID 10191093

88. Endo-Beta-N-Acetylglucosaminidase, EC 3.2.1.96
   H2O + n2m2nm -> N-acetylglucosamine + n2m2nmn  (cytosol)
   Genes: Engase
   Evidence: PMID 12114544

89. Endomannosidase (Glc1Man-Producing), Golgi Apparatus
   (alpha-D-Glucosyl)-(alpha-D-mannosyl)8-beta-D-mannosyl-diacetylchitobiosyl-L-asparagine (protein) + H2O -> (alpha-D-mannosyl)7-beta-D-mannosyl-diacetylchitobiosyl-L-asparagine, isoform A (protein) + Glucose-1,3-Mannose Oligosaccharide  (Golgi apparatus)
   Evidence: PMID 11007802, 12770767

90. Endomannosidase (Glc2Man-Producing), Golgi Apparatus, EC 3.2.1.96
   (alpha-D-Glucosyl)2-(alpha-D-mannosyl)8-beta-D-mannosyl-diacetylchitobiosyl-L-asparagine (protein) + H2O -> (alpha-D-mannosyl)7-beta-D-mannosyl-diacetylchitobiosyl-L-asparagine, isoform A (protein) + (2)[Glucose-1,3]-Mannose Oligosaccharide  (Golgi apparatus)
   Evidence: PMID 11007802, 12770767

91. Endomannosidase (Glc3Man-Producing), Golgi Apparatus, EC 3.2.1.96
   (alpha-D-Glucosyl)3-(alpha-D-mannosyl)8-beta-D-mannosyl-diacetylchitobiosyl-L-asparagine (protein) + H2O -> (alpha-D-mannosyl)7-beta-D-mannosyl-diacetylchitobiosyl-L-asparagine, isoform A (protein) + Glucose-1,2-(2)[Glucose-1,3]-Mannose Oligosaccharide  (Golgi apparatus)
   Evidence: PMID 11007802, 12770767

92. Endomannosidase (M6Masnc-Producing), Golgi Apparatus, EC 3.2.1.96
   glucosyl-(alpha-D-mannosyl)7-beta-D-mannosyl-diacetylchitobiosyl-L-asparagine, isoform C (protein) + H2O -> (alpha-D-mannosyl)6-beta-D-mannosyl-diacetylchitobiosyl-L-asparagine (protein) (C) + Glucose-1,3-Mannose Oligosaccharide  (Golgi apparatus)
   Evidence: PMID 11007802

93. Endomannosidase (M6Masnb2-Producing), Golgi Apparatus, EC 3.2.1.96
   glucosyl-(alpha-D-mannosyl)7-beta-D-mannosyl-diacetylchitobiosyl-L-asparagine, isoform B (protein) + H2O -> (alpha-D-mannosyl)6-beta-D-mannosyl-diacetylchitobiosyl-L-asparagine (protein) (B2) + Glucose-1,3-Mannose Oligosaccharide  (Golgi apparatus)

94. Endomannosidase (M5Masnb1-Producing), Golgi Apparatus, EC 3.2.1.96
   glucosyl-(alpha-D-mannosyl)6-beta-D-mannosyl-diacetylchitobiosyl-L-asparagine (protein) + H2O -> (alpha-D-mannosyl)5-beta-D-mannosyl-diacetylchitobiosyl-L-asparagine (protein) (B1) + Glucose-1,3-Mannose Oligosaccharide  (Golgi apparatus)

95. Farnesyltranstransferase (Trans, Trans, Cis-Geranylgeranyl Diphosphate-Generating), EC 6.3.2.17
   farnesyl-PP + isopentenyl-pPP -> PPi + trans,trans,cis-geranyl-geranyl-pp  (cytosol)